Cardiolipin Biosynthesis CL(16:1(9Z)/22:6(4Z,7Z,10Z,13Z,16Z,19Z)/18:2(9Z,12Z)/18:1(9Z)) (SMP0289108)

Organism: Mus musculus
Category: Metabolite Pathway / Metabolic

Description
Cardiolipin (CL) is an important component of the inner mitochondrial membrane where it constitutes about 20% of the total lipid composition. It is essential for the optimal function of numerous enzymes that are involved in mitochondrial energy metabolism (Wikipedia). Cardiolipin biosynthesis occurs mainly in the mitochondria, but there also exists an alternative synthesis route for CDP-diacylglycerol that takes place in the endoplasmic reticulum. This second route may supplement this pathway. All membrane-localized enzymes are coloured dark green in the image. First, dihydroxyacetone phosphate (or glycerone phosphate) from glycolysis is used by the cytosolic enzyme glycerol-3-phosphate dehydrogenase [NAD(+)] to synthesize sn-glycerol 3-phosphate. Second, the mitochondrial outer membrane enzyme glycerol-3-phosphate acyltransferase esterifies an acyl-group to the sn-1 position of sn-glycerol 3-phosphate to form 1-acyl-sn-glycerol 3-phosphate (lysophosphatidic acid or LPA). Third, the enzyme 1-acyl-sn-glycerol-3-phosphate acyltransferase converts LPA into phosphatidic acid (PA or 1,2-diacyl-sn-glycerol 3-phosphate) by esterifying an acyl-group to the sn-2 position of the glycerol backbone. PA is then transferred to the inner mitochondrial membrane to continue cardiolipin synthesis. Fourth, magnesium-dependent phosphatidate cytidylyltransferase catalyzes the conversion of PA into CDP-diacylglycerol. Fifth, CDP-diacylglycerol--glycerol-3-phosphate 3-phosphatidyltransferase synthesizes phosphatidylglycerophosphate (PGP). Sixth, phosphatidylglycerophosphatase and protein-tyrosine phosphatase dephosphorylates PGP to form phosphatidylglycerol (PG). Last, cardiolipin synthase catalyzes the synthesis of cardiolipin by transferring a phosphatidyl group from a second CDP-diacylglycerol to PG. It requires a divalent metal cation cofactor.

References
PMID 3027100, PMID 3755721, PMID 3015943, PMID 1721057, PMID 16682971, PMID 16141072